Cardiolipin Biosynthesis CL(i-14:0/i-15:0/i-22:0/a-25:0) (SMP0062924, PW063883)

Organism: Homo sapiens
Category: Disease

Summary:
Cardiolipin (CL) is an important component of the inner mitochondrial membrane where it constitutes about 20% of the total lipid composition. It is essential for the optimal function of numerous enzymes that are involved in mitochondrial energy metabolism. (Wikipedia) Cardiolipin biosynthesis occurs mainly in the mitochondria, but there also exists an alternative synthesis route for CDP-diacylglycerol that takes place in the endoplasmic reticulum. This second route may supplement this pathway. All membrane-localized enzymes are coloured dark green in the image. First, dihydroxyacetone phosphate (or glycerone phosphate) from glycolysis is used by the cytosolic enzyme glycerol-3-phosphate dehydrogenase [NAD(+)] to synthesize sn-glycerol 3-phosphate. Second, the mitochondrial outer membrane enzyme glycerol-3-phosphate acyltransferase esterifies an acyl-group to the sn-1 position of sn-glycerol 3-phosphate to form 1-acyl-sn-glycerol 3-phosphate (lysophosphatidic acid or LPA). Third, the enzyme 1-acyl-sn-glycerol-3-phosphate acyltransferase converts LPA into phosphatidic acid (PA or 1,2-diacyl-sn-glycerol 3-phosphate) by esterifying an acyl-group to the sn-2 position of the glycerol backbone. PA is then transferred to the inner mitochondrial membrane to continue cardiolipin synthesis. Fourth, magnesium-dependent phosphatidate cytidylyltransferase catalyzes the conversion of PA into CDP-diacylglycerol. Fifth, CDP-diacylglycerol--glycerol-3-phosphate 3-phosphatidyltransferase synthesizes phosphatidylglycerophosphate (PGP). Sixth, phosphatidylglycerophosphatase and protein-tyrosine phosphatase dephosphorylates PGP to form phosphatidylglycerol (PG). Last, cardiolipin synthase catalyzes the synthesis of cardiolipin by transferring a phosphatidyl group from a second CDP-diacylglycerol to PG. It requires a divalent metal cation cofactor. Newly synthesized cardiolipins undergo remodeling, a process carried out by the enzyme tafazzin. A mutated tafazzin gene disrupts this post-synthetic remodeling and causes Barth syndrome (BTHS), an X-linked human disease (PMID: 16973164). BTHS patients seem to lack acyl specificity and consequently, many potential cardiolipin species can exist (PMID: 16226238).

Proteins:
Phosphatidate cytidylyltransferase 2 (CDS2, O95674); Cardiolipin synthase (CRLS1, Q9UJA2); CDP-diacylglycerol--glycerol-3-phosphate 3-phosphatidyltransferase, mitochondrial (PGS1, Q32NB8); Glycerol-3-phosphate acyltransferase 1, mitochondrial (GPAM, Q9HCL2); Glycerol-3-phosphate dehydrogenase [NAD(+)], cytoplasmic (GPD1, P21695); Phosphatidylglycerophosphatase and protein-tyrosine phosphatase 1 (PTPMT1, Q8WUK0); 1-acyl-sn-glycerol-3-phosphate acyltransferase epsilon (AGPAT5, Q9NUQ2)

Metabolites:
CDP-DG(i-14:0/i-15:0); CDP-DG(i-22:0/a-25:0); CL(i-14:0/i-15:0/i-22:0/a-25:0); Coenzyme A; Cytidine monophosphate; Cytidine triphosphate; Dihydroxyacetone phosphate; Glycerol 3-phosphate; Hydrogen Ion; Isopentadecanoyl-CoA; Isotetradecanoyl-CoA; LPA(i-14:0/0:0); NAD; NADH; PA(i-14:0/i-15:0); PG(i-14:0/i-15:0); PGP(i-14:0/i-15:0); Phosphate; Pyrophosphate; Water

Reactions and transport:
1. NADH + Dihydroxyacetone phosphate + Hydrogen Ion => NAD + Glycerol 3-phosphate; catalyst: Glycerol-3-phosphate dehydrogenase [NAD(+)], cytoplasmic (GPD1)
2. Isotetradecanoyl-CoA + Glycerol 3-phosphate => Coenzyme A + LPA(i-14:0/0:0); catalyst: Glycerol-3-phosphate acyltransferase 1, mitochondrial (GPAM)
3. LPA(i-14:0/0:0) + Isopentadecanoyl-CoA => Coenzyme A + PA(i-14:0/i-15:0); catalyst: 1-acyl-sn-glycerol-3-phosphate acyltransferase epsilon (AGPAT5)
4. Cytidine triphosphate + PA(i-14:0/i-15:0) => CDP-DG(i-14:0/i-15:0) + Pyrophosphate; catalyst: Phosphatidate cytidylyltransferase 2 (CDS2); EC 2.7.7.41
5. CDP-DG(i-14:0/i-15:0) + Glycerol 3-phosphate => PGP(i-14:0/i-15:0) + Cytidine monophosphate; catalyst: CDP-diacylglycerol--glycerol-3-phosphate 3-phosphatidyltransferase, mitochondrial (PGS1); EC 2.7.8.5
6. PGP(i-14:0/i-15:0) + Water => PG(i-14:0/i-15:0) + Phosphate; catalyst: Phosphatidylglycerophosphatase and protein-tyrosine phosphatase 1 (PTPMT1)
7. PG(i-14:0/i-15:0) + CDP-DG(i-22:0/a-25:0) => Cytidine monophosphate + CL(i-14:0/i-15:0/i-22:0/a-25:0); catalyst: Cardiolipin synthase (CRLS1)

Linked pathways:
Glycolysis via Dihydroxyacetone phosphate

References:
PMID 16678169, PMID 21173190, PMID 22409430, PMID 18238778, PMID 16460752, PMID 24549054, PMID 7772607, PMID 14702039, PMID 17974005